Fatty Acid Biosynthesis (SMP0426483)

Organism: Bacteroides massiliensis
Category: Metabolite Pathway / Metabolic
Propagated by homology from SMP0000919

Description
The fatty acid biosynthesis starts from acetyl-CoA reacting either with a holo-[acp] through a 3-oxoacyl-[acp] synthase 3 resulting in an acetyl-[acp] or react with hydrogen carbonate through an ATP driven acetyl-CoA carboxylase resulting in a malonyl-CoA. Malonyl-CoA reacts with a holo-acp] through a malonyl-CoA-ACP transacylase resulting in a malonyl-[acp]. This compound can react with a KASI protein resulting in an acetyl-[acp]. A malonyl-[acp] can also react with an acetyl-[acp] through KASI and KASII or with acetyl-CoA through a beta-ketoacyl-ACP synthase to produce an acetoacetyl-[acp]. An acetoacetyl-[acp] is also known as a 3-oxoacyl-[acp]. A 3-oxoacyl-[acp] is reduced through a NDPH mediated 3-oxoacyl-[acp] reductase resulting in a (3R)-3-hydroxyacyl-[acp] (R3 hydroxydecanoyl-[acp]) which can either join the fatty acid metabolism, be dehydrated by an 3R-hydroxymyristoyl-[acp] dehydratase to produce a trans-2-enoyl-[acp] or be dehydrated by a hydroxydecanoyl-[acp] to produce a trans-delta2 decenoyl-[acp]. Trans-2-enoyl-[acp] is reduced by a NADH driven enoyl-[acp] reductase resulting in a 2,3,4-saturated fatty acyl-[acp]. This product then reacts with malonyl-[acp] through KASI and KASII resulting in a holo-acyl carrier protein and a 3- oxoacyl-[acp]. Trans-delta2 decenoyl-[acp] reacts with a 3-hydroxydecanoyl-[acp] dehydrase producing a cis-delta 3-decenoyl-ACP. This product then reacts with KASI to produce a 3-oxo-cis-delta5-dodecenoyl-[acp], which in turn is reduced by a NADPH driven 3-oxoacyl-[acp] resulting in a 3R-hydroxy cis delta5-dodecenoyl-acp. This product is dehydrated by a (3R)-hydroxymyristoyl-[acp] dehydratase resulting in a trans-delta 3- cis-delta 5-dodecenoyl-[acp] which in turn is reduced by a NADH driven enoyl-[acp] reductase resulting in a cis-delta5-dodecenoyl-acp which becomes a metabolite of fatty acid metabolism